Fatty acid biosynthesis in Phenylobacterium zucineum HLK1
Subsystem of KBase model GCF_000017265.1, a genome-scale metabolic model of Phenylobacterium zucineum HLK1. It holds 30 reactions and 48 genes.
The model file names no subsystems; reactions are grouped by the subsystem or pathway that their identifiers have in BiGG, VMH, KEGG or MetaCyc, so a group may be only a fragment of its pathway.

1. biotin-carboxyl-carrier-protein:carbon-dioxide ligase (ADP-forming) (rxn06672_c0), EC 6.3.4.14
   ATP + H2CO3 + Holo-[carboxylase] <-> ADP + Phosphate + H+ + Carboxybiotin-carboxyl-carrier protein  (cytosol)
   Genes: PHZ_RS10195 and PHZ_RS10190

2. Dodecanoyl-[acyl-carrier protein]:malonyl-CoA C-acyltransferase(decarboxylating, oxoacyl- and enoyl-reducing) (rxn05324_c0), EC 1.3.1.9, 2.3.1.86
   NADH + 2 H+ + (2E)-Dodecenoyl-[acp] -> NAD + Dodecanoyl-ACP  (cytosol)
   Genes: PHZ_RS00145

3. dodecanoyl-[acyl-carrier-protein]:malonyl-[acyl-carrier-protein] C-acyltransferase (decarboxylating) (rxn05345_c0), EC 2.3.1.179, 2.3.1.180, 2.3.1.41
   Dodecanoyl-ACP + Malonyl-acyl-carrierprotein- -> CO2 + 3-oxotetradecanoyl-acp + ACP  (cytosol)
   Genes: (PHZ_RS07530 and PHZ_RS08595 and PHZ_RS09165) or PHZ_RS00155

4. (3R)-3-Hydroxytetradecanoyl-[acyl-carrier-protein]:NADP+ oxidoreductase (rxn05342_c0), EC 1.1.1.100, 2.3.1.85, 2.3.1.86
   NADP + HMA <-> NADPH + 3-oxotetradecanoyl-acp  (cytosol)
   Genes: PHZ_RS14335 and PHZ_RS15615 and PHZ_RS09000 and PHZ_RS17385 and PHZ_RS16980 and PHZ_RS01565 and PHZ_RS06400 and PHZ_RS05235 and PHZ_RS08925 and PHZ_RS08585 and PHZ_RS11015 and PHZ_RS04815 and PHZ_RS14125 and PHZ_RS12325 and PHZ_RS06175 and PHZ_RS19980 and PHZ_RS10170

5. [Acyl-carrier-protein] acetyltransferase (rxn05458_c0)
   CoA + H+ + hexadecanoyl-acp <-> Palmitoyl-CoA + ACP  (cytosol)
   Genes: PHZ_RS08580

6. Malonyl-CoA:[acyl-carrier-protein] S-malonyltransferase (rxn05465_c0), EC 2.3.1.39, 2.3.1.85, 2.3.1.86
   H+ + Malonyl-CoA + ACP <-> CoA + Malonyl-acyl-carrierprotein-  (cytosol)
   Genes: PHZ_RS08580

7. butyryl-[acyl-carrier protein]:malonyl-[acyl-carrier-protein] C-acyltransferase (decarboxylating) (rxn05346_c0), EC 2.3.1.179, 2.3.1.180, 2.3.1.41
   Butyryl-ACP + Malonyl-acyl-carrierprotein- -> CO2 + 3-Oxohexanoyl-[acp] + ACP  (cytosol)
   Genes: (PHZ_RS07530 and PHZ_RS08595 and PHZ_RS09165) or PHZ_RS00155

8. (3R)-3-Hydroxyhexanoyl-[acyl-carrier-protein]:NADP+ oxidoreductase (rxn05337_c0), EC 1.1.1.100, 2.3.1.85, 2.3.1.86
   NADP + D-3-Hydroxyhexanoyl-[acp] <-> NADPH + 3-Oxohexanoyl-[acp]  (cytosol)
   Genes: PHZ_RS14335 and PHZ_RS15615 and PHZ_RS09000 and PHZ_RS17385 and PHZ_RS16980 and PHZ_RS01565 and PHZ_RS06400 and PHZ_RS05235 and PHZ_RS08925 and PHZ_RS08585 and PHZ_RS11015 and PHZ_RS04815 and PHZ_RS14125 and PHZ_RS12325 and PHZ_RS06175 and PHZ_RS19980 and PHZ_RS10170

9. acetyl-CoA:[acyl-carrier-protein] S-acetyltransferase (rxn05349_c0), EC 2.3.1.179, 2.3.1.180, 2.3.1.38
   Acetyl-CoA + ACP <-> CoA + Acetyl-ACP  (cytosol)
   Genes: PHZ_RS07530 and PHZ_RS08595 and PHZ_RS09165

10. Acyl-[acyl-carrier-protein]:malonyl-[acyl-carrier-protein] C-acyltransferase (decarboxylating) (rxn05347_c0), EC 2.3.1.179, 2.3.1.180, 2.3.1.41
   Malonyl-acyl-carrierprotein- + Acetyl-ACP -> CO2 + Acetoacetyl-ACP + ACP  (cytosol)
   Genes: (PHZ_RS07530 and PHZ_RS08595 and PHZ_RS09165) or PHZ_RS00155

11. (3R)-3-Hydroxybutanoyl-[acyl-carrier protein]:NADP+ oxidoreductase (rxn05339_c0), EC 1.1.1.100, 2.3.1.85, 2.3.1.86
   NADP + (R)-3-Hydroxybutanoyl-[acyl-carrier protein] <-> NADPH + Acetoacetyl-ACP  (cytosol)
   Genes: PHZ_RS14335 and PHZ_RS15615 and PHZ_RS09000 and PHZ_RS01565 and PHZ_RS16980 and PHZ_RS17385 and PHZ_RS06400 and PHZ_RS08925 and PHZ_RS11015 and PHZ_RS08585 and PHZ_RS05235 and PHZ_RS04815 and PHZ_RS14125 and PHZ_RS12325 and PHZ_RS06175 and PHZ_RS19980 and PHZ_RS10170

12. fatty-acyl-ACP synthase (n-C14:0ACP), mitochondrial (rxn09436_c0)
   H2O + 2 NADP + CO2 + Myristoyl-ACP + ACP -> 2 NADPH + 2 H+ + Dodecanoyl-ACP + Malonyl-acyl-carrierprotein-  (cytosol)

13. hexanoyl-[acyl-carrier protein]:malonyl-[acyl-carrier-protein] C-acyltransferase (decarboxylating) (rxn05350_c0), EC 2.3.1.179, 2.3.1.180, 2.3.1.41
   H+ + Hexanoyl-ACP + Malonyl-acyl-carrierprotein- -> CO2 + 3-oxooctanoyl-acp + ACP  (cytosol)
   Genes: (PHZ_RS07530 and PHZ_RS08595 and PHZ_RS09165) or PHZ_RS00155

14. (3R)-3-Hydroxyoctanoyl-[acyl-carrier-protein]:NADP+ oxidoreductase (rxn05341_c0), EC 1.1.1.100, 2.3.1.85, 2.3.1.86
   NADP + (R)-3-Hydroxyoctanoyl-[acyl-carrier protein] <-> NADPH + H+ + 3-oxooctanoyl-acp  (cytosol)
   Genes: PHZ_RS14335 and PHZ_RS15615 and PHZ_RS09000 and PHZ_RS17385 and PHZ_RS01565 and PHZ_RS16980 and PHZ_RS06400 and PHZ_RS08925 and PHZ_RS05235 and PHZ_RS08585 and PHZ_RS04815 and PHZ_RS10170 and PHZ_RS14125 and PHZ_RS12325 and PHZ_RS06175 and PHZ_RS19980 and PHZ_RS11015

15. Decanoyl-[acyl-carrier protein]:malonyl-[acyl-carrier-protein] C-acyltransferase (decarboxylating) (rxn05348_c0), EC 2.3.1.179, 2.3.1.180, 2.3.1.41
   Decanoyl-ACP + Malonyl-acyl-carrierprotein- -> CO2 + 3-oxododecanoyl-acp + ACP  (cytosol)
   Genes: (PHZ_RS07530 and PHZ_RS08595 and PHZ_RS09165) or PHZ_RS00155

16. (3R)-3-Hydroxydodecanoyl-[acyl-carrier-protein]:NADP+ oxidoreductase (rxn05340_c0), EC 1.1.1.100, 2.3.1.85, 2.3.1.86
   NADP + D-3-Hydroxydodecanoyl-[acp] <-> NADPH + 3-oxododecanoyl-acp  (cytosol)
   Genes: PHZ_RS14335 and PHZ_RS15615 and PHZ_RS09000 and PHZ_RS01565 and PHZ_RS17385 and PHZ_RS16980 and PHZ_RS06400 and PHZ_RS08925 and PHZ_RS05235 and PHZ_RS08585 and PHZ_RS04815 and PHZ_RS10170 and PHZ_RS14125 and PHZ_RS12325 and PHZ_RS06175 and PHZ_RS19980 and PHZ_RS11015

17. Tetradecanoyl-[acyl-carrier protein]:malonyl-[acyl-carrier-protein] C-acyltransferase (decarboxylating) (rxn05344_c0), EC 2.3.1.179, 2.3.1.180, 2.3.1.41
   Myristoyl-ACP + Malonyl-acyl-carrierprotein- -> CO2 + 3-oxohexadecanoyl-acp + ACP  (cytosol)
   Genes: (PHZ_RS07530 and PHZ_RS08595 and PHZ_RS09165) or PHZ_RS00155

18. (3R)-3-Hydroxypalmitoyl-[acyl-carrier-protein]:NADP+ oxidoreductase (rxn05336_c0), EC 1.1.1.100, 2.3.1.85, 2.3.1.86
   NADP + R-3-hydroxypalmitoyl-acyl-carrierprotein- <-> NADPH + 3-oxohexadecanoyl-acp  (cytosol)
   Genes: PHZ_RS14335 and PHZ_RS15615 and PHZ_RS09000 and PHZ_RS01565 and PHZ_RS16980 and PHZ_RS17385 and PHZ_RS06400 and PHZ_RS08925 and PHZ_RS11015 and PHZ_RS08585 and PHZ_RS05235 and PHZ_RS04815 and PHZ_RS14125 and PHZ_RS12325 and PHZ_RS06175 and PHZ_RS19980 and PHZ_RS10170

19. Octanoyl-[acyl-carrier protein]:malonyl-[acyl-carrier-protein] C-acyltransferase (decarboxylating) (rxn05343_c0), EC 2.3.1.179, 2.3.1.180, 2.3.1.41
   Octanoyl-ACP + Malonyl-acyl-carrierprotein- -> CO2 + 3-oxodecanoyl-acp + ACP  (cytosol)
   Genes: (PHZ_RS07530 and PHZ_RS08595 and PHZ_RS09165) or PHZ_RS00155

20. (3R)-3-Hydroxydecanoyl-[acyl-carrier-protein]:NADP+ oxidoreductase (rxn05338_c0), EC 1.1.1.100, 2.3.1.85, 2.3.1.86
   NADP + (R)-3-Hydroxydecanoyl-[acyl-carrier protein] <-> NADPH + H+ + 3-oxodecanoyl-acp  (cytosol)
   Genes: PHZ_RS14335 and PHZ_RS15615 and PHZ_RS09000 and PHZ_RS01565 and PHZ_RS17385 and PHZ_RS16980 and PHZ_RS06400 and PHZ_RS05235 and PHZ_RS08925 and PHZ_RS08585 and PHZ_RS04815 and PHZ_RS10170 and PHZ_RS14125 and PHZ_RS12325 and PHZ_RS06175 and PHZ_RS19980 and PHZ_RS11015

21. Decanoyl-[acyl-carrier protein]:malonyl-CoA C-acyltransferase(decarboxylating, oxoacyl- and enoyl-reducing) (rxn05327_c0), EC 1.3.1.9, 2.3.1.86
   NADH + 2 H+ + (2E)-Decenoyl-[acp] -> NAD + Decanoyl-ACP  (cytosol)
   Genes: PHZ_RS00145

22. Butyryl-[acyl-carrier protein]:malonyl-CoA C-acyltransferase(decarboxylating, oxoacyl- and enoyl-reducing) (rxn05322_c0), EC 1.3.1.9, 2.3.1.86
   NADH + 2 H+ + But-2-enoyl-[acyl-carrier protein] -> NAD + Butyryl-ACP  (cytosol)
   Genes: PHZ_RS00145

23. rxn07579 (rxn07579_c0), EC 1.3.1.-, 1.3.1.9
   NADH + H+ + (2E)-Octadecenoyl-[acp] <-> NAD + Stearoyl-[acyl-carrier protein]  (cytosol)
   Genes: PHZ_RS00145

24. fatty-acid--CoA ligase (hexadecenoate), peroxisomal (rxn09450_c0)
   ATP + CoA + hexadecenoate -> PPi + AMP + Hexadecenoyl-CoA  (cytosol)
   Genes: PHZ_RS13900 and PHZ_RS03990 and PHZ_RS16965 and PHZ_RS11250 and PHZ_RS18260 and PHZ_RS13945 and PHZ_RS07410 and PHZ_RS03070 and PHZ_RS06385 and PHZ_RS11660 and PHZ_RS10495 and PHZ_RS06225 and PHZ_RS13935 and PHZ_RS11330 and PHZ_RS13910 and PHZ_RS14135 and PHZ_RS03225 and PHZ_RS14005 and PHZ_RS09580 and PHZ_RS15060

25. Octanoyl-[acyl-carrier protein]:malonyl-CoA C-acyltransferase(decarboxylating, oxoacyl- and enoyl-reducing) (rxn05325_c0), EC 1.3.1.9, 2.3.1.86
   NADH + H+ + (2E)-Octenoyl-[acp] -> NAD + Octanoyl-ACP  (cytosol)
   Genes: PHZ_RS00145

26. Palmitate:CoA ligase (AMP-forming) (rxn00947_c0), EC 6.2.1.3
   ATP + CoA + Palmitate -> PPi + AMP + H+ + Palmitoyl-CoA  (cytosol)
   Genes: PHZ_RS13900 and PHZ_RS03990 and PHZ_RS16965 and PHZ_RS06225 and PHZ_RS13945 and PHZ_RS07410 and PHZ_RS10495 and PHZ_RS11660 and PHZ_RS18260 and PHZ_RS11250 and PHZ_RS06385 and PHZ_RS03070 and PHZ_RS14135 and PHZ_RS11330 and PHZ_RS13910 and PHZ_RS03225 and PHZ_RS13935 and PHZ_RS09580 and PHZ_RS14005 and PHZ_RS15060

27. Acetyl-CoA:carbon-dioxide ligase (ADP-forming) (rxn00533_c0), EC 6.4.1.2
   ATP + Acetyl-CoA + H2CO3 <-> ADP + Phosphate + H+ + Malonyl-CoA  (cytosol)
   Genes: (PHZ_RS16900 and PHZ_RS07055 and PHZ_RS14105) or PHZ_RS07055

28. Hexadecanoyl-[acyl-carrier protein]:malonyl-CoA C-acyltransferase(decarboxylating, oxoacyl- and enoyl-reducing) (rxn05328_c0), EC 1.3.1.9, 2.3.1.86
   NADH + H+ + (2E)-Hexadecenoyl-[acp] -> NAD + hexadecanoyl-acp  (cytosol)
   Genes: PHZ_RS00145

29. Tetradecanoyl-[acyl-carrier protein]:malonyl-CoA C-acyltransferase(decarboxylating, oxoacyl- and enoyl-reducing) (rxn05323_c0), EC 1.3.1.9, 2.3.1.86
   NADH + 2 H+ + (2E)-Tetradecenoyl-[acp] -> NAD + Myristoyl-ACP  (cytosol)
   Genes: PHZ_RS00145

30. Hexanoyl-[acyl-carrier protein]:malonyl-CoA C-acyltransferase(decarboxylating, oxoacyl- and enoyl-reducing) (rxn05326_c0), EC 1.3.1.9, 2.3.1.86
   NADH + H+ + (2E)-Hexenoyl-[acp] -> NAD + Hexanoyl-ACP  (cytosol)
   Genes: PHZ_RS00145

Genes: PHZ_RS07530, PHZ_RS08595, PHZ_RS09165, PHZ_RS00155, PHZ_RS10195, PHZ_RS10190, PHZ_RS00145, PHZ_RS08580, PHZ_RS14335, PHZ_RS15615, PHZ_RS09000, PHZ_RS01565, PHZ_RS16980, PHZ_RS17385, PHZ_RS06400, PHZ_RS08925, PHZ_RS11015, PHZ_RS08585, PHZ_RS05235, PHZ_RS04815, PHZ_RS14125, PHZ_RS12325, PHZ_RS06175, PHZ_RS19980, PHZ_RS10170, PHZ_RS13900, PHZ_RS03990, PHZ_RS16965, PHZ_RS11250, PHZ_RS18260, PHZ_RS13945, PHZ_RS07410, PHZ_RS03070, PHZ_RS06385, PHZ_RS11660, PHZ_RS10495, PHZ_RS06225, PHZ_RS13935, PHZ_RS11330, PHZ_RS13910, PHZ_RS14135, PHZ_RS03225, PHZ_RS14005, PHZ_RS09580, PHZ_RS15060, PHZ_RS16900, PHZ_RS07055, PHZ_RS14105